Path2Models BMID000000140927: Tetracycline biosynthesis
Organism: Streptococcus pyogenes serotype M2 (strain MGAS10270)
1 reaction and 5 genes.
The model assigns no subsystems; reactions are grouped by the KEGG pathway of their KEGG reaction, so a group may be only a fragment of its pathway. Arrows are two-way because the pipeline did not curate directions.

- H(+) + malonyl-CoA(5-) + ADP + phosphate <-> acetyl-CoA(4-) + ATP + bicarbonate in the intracellular. Acetyl-CoA:carbon-dioxide ligase (ADP-forming) (EC 6.4.1.2), encoded by MGAS10270_Spy1551 or MGAS10270_Spy1552 or MGAS10270_Spy1553 or MGAS10270_Spy1554 or MGAS10270_Spy1556. KEGG R00742.

Genes: MGAS10270_Spy1551, MGAS10270_Spy1552, MGAS10270_Spy1553, MGAS10270_Spy1554, MGAS10270_Spy1556